Glycerophospholipid metabolism in Blautia nov ERR2221370 (part 2 of 2)
Subsystem of AGORA2 Blautia nov ERR2221370, a genome-scale metabolic model of Blautia nov ERR2221370, version 2.01. It holds 149 reactions and 26 genes.

78. anteisoheptadecanoyl-1-acylglycerol-3-phosphate O-acyltransferase, EC 2.3.1.51
   1-anteisoheptadecanoyl-sn-glycerol 3-phosphate (14-methyl-hexadecanoyl, anteiso-C17) + fa12coa,Anteiso-C17:0 CoA Anteisoheptadecanoyl-CoA -> Coenzyme A + 1,2-dianteisoheptadecanoyl-sn-glycerol 3-phosphate (14-methyl-hexadecanoyl, anteiso-C17)  (cytosol)
   Genes: ERR2221370.contigs.RAST.CDS.977 or ERR2221370.contigs.RAST.CDS.1613

79. anteisoheptadecanoyl-phosphatidate cytidylyltransferase, EC 2.7.7.41
   CTP + proton + 1,2-dianteisoheptadecanoyl-sn-glycerol 3-phosphate (14-methyl-hexadecanoyl, anteiso-C17) -> CDP-1,2-dianteisoheptadecanoylglycerol (14-methyl-hexadecanoyl, anteiso-C17) + Diphosphate  (cytosol)
   Genes: ERR2221370.contigs.RAST.CDS.462

80. anteisoheptadecanoyl-CDPdiacylglycerolsn-glycerol-3-phosphate 3-phosphatidyltransferase, EC 2.7.8.5
   CDP-1,2-dianteisoheptadecanoylglycerol (14-methyl-hexadecanoyl, anteiso-C17) + Glycerol 3-phosphate -> CMP + proton + Phosphatidylglycerophosphate (14-methyl-hexadecanoyl, anteiso-C17)  (cytosol)
   Genes: ERR2221370.contigs.RAST.CDS.2829 or ERR2221370.contigs.RAST.CDS.2835 or ERR2221370.contigs.RAST.CDS.1554 or ERR2221370.contigs.RAST.CDS.2522

81. anteisoheptadecanoyl-Phosphatidylglycerophosphate phosphohydrolase, EC 3.1.3.27
   Water + Phosphatidylglycerophosphate (14-methyl-hexadecanoyl, anteiso-C17) -> Phosphatidylglycerol (14-methyl-hexadecanoyl, anteiso-C17) + hydrogenphosphate  (cytosol)
   Genes: ERR2221370.contigs.RAST.CDS.2214

82. anteisoheptadecanoyl-CDPdiacylglycerol-serine O-phosphatidyltransferase, EC 2.7.8.8
   CDP-1,2-dianteisoheptadecanoylglycerol (14-methyl-hexadecanoyl, anteiso-C17) + L-serine -> CMP + proton + Phosphatidylserine (14-methyl-hexadecanoyl, anteiso-C17)  (cytosol)

83. anteisoheptadecanoyl-phosphatidylserine decarboxylase, EC 4.1.1.65
   proton + Phosphatidylserine (14-methyl-hexadecanoyl, anteiso-C17) -> Carbon dioxide + Phosphatidylethanolamine (14-methyl-hexadecanoyl, anteiso-C17)  (cytosol)

84. isotetradecanoyl-glycerol-3-phosphate O-acyltransferase, EC 2.3.1.15
   Glycerol 3-phosphate + proton + fa1coa,Iso-C14:0 CoA Isotetradecanoyl-CoA -> 1-isotetradecanoyl-sn-glycerol 3-phosphate (12-methyl-tridecanoyl, iso-C14) + Coenzyme A  (cytosol)
   Genes: (ERR2221370.contigs.RAST.CDS.2523 or ERR2221370.contigs.RAST.CDS.2330) and ERR2221370.contigs.RAST.CDS.2299

85. isotetradecanoyl-1-acylglycerol-3-phosphate O-acyltransferase, EC 2.3.1.51
   1-isotetradecanoyl-sn-glycerol 3-phosphate (12-methyl-tridecanoyl, iso-C14) + fa1coa,Iso-C14:0 CoA Isotetradecanoyl-CoA -> Coenzyme A + proton + 1,2-diisotetradecanoyl-sn-glycerol 3-phosphate (12-methyl-tridecanoyl, iso-C14)  (cytosol)
   Genes: ERR2221370.contigs.RAST.CDS.977 or ERR2221370.contigs.RAST.CDS.1613

86. isotetradecanoyl-phosphatidate cytidylyltransferase, EC 2.7.7.41
   CTP + proton + 1,2-diisotetradecanoyl-sn-glycerol 3-phosphate (12-methyl-tridecanoyl, iso-C14) -> CDP-1,2-diisotetradecanoylglycerol (12-methyl-tridecanoyl, iso-C14) + Diphosphate  (cytosol)
   Genes: ERR2221370.contigs.RAST.CDS.462

87. isotetradecanoyl-CDPdiacylglycerolsn-glycerol-3-phosphate 3-phosphatidyltransferase, EC 2.7.8.5
   CDP-1,2-diisotetradecanoylglycerol (12-methyl-tridecanoyl, iso-C14) + Glycerol 3-phosphate -> CMP + proton + Phosphatidylglycerophosphate (12-methyltridecanoyl, iso-C14)  (cytosol)
   Genes: ERR2221370.contigs.RAST.CDS.1554 or ERR2221370.contigs.RAST.CDS.2835 or ERR2221370.contigs.RAST.CDS.2522 or ERR2221370.contigs.RAST.CDS.2829

88. isotetradecanoyl-Phosphatidylglycerophosphate phosphohydrolase, EC 3.1.3.27
   Water + Phosphatidylglycerophosphate (12-methyltridecanoyl, iso-C14) -> Phosphatidylglycerol (12-methyltridecanoyl, iso-C14) + hydrogenphosphate  (cytosol)
   Genes: ERR2221370.contigs.RAST.CDS.2214

89. isopentadecanoyl-glycerol-3-phosphate O-acyltransferase, EC 2.3.1.15
   Glycerol 3-phosphate + proton + fa3coa,Iso-C15:0 CoA Isopentadecanoyl-CoA -> 1-isopentadecanoyl-sn-glycerol 3-phosphate (13-methyl-tetradecanoyl, iso-C15) + Coenzyme A  (cytosol)
   Genes: (ERR2221370.contigs.RAST.CDS.2523 or ERR2221370.contigs.RAST.CDS.2330) and ERR2221370.contigs.RAST.CDS.2299

90. isopentadecanoyl-1-acylglycerol-3-phosphate O-acyltransferase, EC 2.3.1.51
   1-isopentadecanoyl-sn-glycerol 3-phosphate (13-methyl-tetradecanoyl, iso-C15) + fa3coa,Iso-C15:0 CoA Isopentadecanoyl-CoA -> Coenzyme A + proton + 1,2-diisopentadecanoyl-sn-glycerol 3-phosphate (13-methyl-tetradecanoyl, iso-C15)  (cytosol)
   Genes: ERR2221370.contigs.RAST.CDS.977 or ERR2221370.contigs.RAST.CDS.1613

91. isopentadecanoyl-phosphatidate cytidylyltransferase, EC 2.7.7.41
   CTP + proton + 1,2-diisopentadecanoyl-sn-glycerol 3-phosphate (13-methyl-tetradecanoyl, iso-C15) -> CDP-1,2-diisopentadecanoylglycerol (13-methyl-tetradecanoyl, iso-C15) + Diphosphate  (cytosol)
   Genes: ERR2221370.contigs.RAST.CDS.462

92. isopentadecanoyl-CDPdiacylglycerolsn-glycerol-3-phosphate 3-phosphatidyltransferase, EC 2.7.8.5
   CDP-1,2-diisopentadecanoylglycerol (13-methyl-tetradecanoyl, iso-C15) + Glycerol 3-phosphate -> CMP + proton + Phosphatidylglycerophosphate (13-methyltetradecanoyl, iso-C15)  (cytosol)
   Genes: ERR2221370.contigs.RAST.CDS.2829 or ERR2221370.contigs.RAST.CDS.2522 or ERR2221370.contigs.RAST.CDS.1554 or ERR2221370.contigs.RAST.CDS.2835

93. isopentadecanoyl-Phosphatidylglycerophosphate phosphohydrolase, EC 3.1.3.27
   Water + Phosphatidylglycerophosphate (13-methyltetradecanoyl, iso-C15) -> Phosphatidylglycerol (13-methyltetradecanoyl, iso-C15) + hydrogenphosphate  (cytosol)
   Genes: ERR2221370.contigs.RAST.CDS.2214

94. isohexadecanoyl-glycerol-3-phosphate O-acyltransferase, EC 2.3.1.15
   Glycerol 3-phosphate + proton + fa6coa,Iso-C16:0 CoA Isohexadecanoyl-CoA -> 1-isohexadecanoyl-sn-glycerol 3-phosphate (14-methyl-pentadecanoyl, iso-C16) + Coenzyme A  (cytosol)
   Genes: (ERR2221370.contigs.RAST.CDS.2330 or ERR2221370.contigs.RAST.CDS.2523) and ERR2221370.contigs.RAST.CDS.2299

95. isohexadecanoyl-1-acylglycerol-3-phosphate O-acyltransferase, EC 2.3.1.51
   1-isohexadecanoyl-sn-glycerol 3-phosphate (14-methyl-pentadecanoyl, iso-C16) + fa6coa,Iso-C16:0 CoA Isohexadecanoyl-CoA -> Coenzyme A + proton + 1,2-diisohexadecanoyl-sn-glycerol 3-phosphate (14-methyl-pentadecanoyl, iso-C16)  (cytosol)
   Genes: ERR2221370.contigs.RAST.CDS.977 or ERR2221370.contigs.RAST.CDS.1613

96. isohexadecanoyl-phosphatidate cytidylyltransferase, EC 2.7.7.41
   CTP + proton + 1,2-diisohexadecanoyl-sn-glycerol 3-phosphate (14-methyl-pentadecanoyl, iso-C16) -> CDP-1,2-diisohexadecanoylglycerol (14-methyl-pentadecanoyl, iso-C16) + Diphosphate  (cytosol)
   Genes: ERR2221370.contigs.RAST.CDS.462

97. isohexadecanoyl-CDPdiacylglycerolsn-glycerol-3-phosphate 3-phosphatidyltransferase, EC 2.7.8.5
   CDP-1,2-diisohexadecanoylglycerol (14-methyl-pentadecanoyl, iso-C16) + Glycerol 3-phosphate -> CMP + proton + Phosphatidylglycerophosphate (14-methylpentadecanoyl, iso-C16)  (cytosol)
   Genes: ERR2221370.contigs.RAST.CDS.2835 or ERR2221370.contigs.RAST.CDS.1554 or ERR2221370.contigs.RAST.CDS.2522 or ERR2221370.contigs.RAST.CDS.2829

98. isohexadecanoyl-Phosphatidylglycerophosphate phosphohydrolase, EC 3.1.3.27
   Water + Phosphatidylglycerophosphate (14-methylpentadecanoyl, iso-C16) -> Phosphatidylglycerol (14-methylpentadecanoyl, iso-C16) + hydrogenphosphate  (cytosol)
   Genes: ERR2221370.contigs.RAST.CDS.2214

99. isoheptadecanoyl-glycerol-3-phosphate O-acyltransferase, EC 2.3.1.15
   Glycerol 3-phosphate + fa11coa, Iso-C17:0 CoA Isoheptadecanoyl-CoA -> 1-isoheptadecanoyl-sn-glycerol 3-phosphate (15-methyl-hexadecanoyl, iso-C17) + Coenzyme A  (cytosol)
   Genes: (ERR2221370.contigs.RAST.CDS.2523 or ERR2221370.contigs.RAST.CDS.2330) and ERR2221370.contigs.RAST.CDS.2299

100. isoheptadecanoyl-1-acylglycerol-3-phosphate O-acyltransferase, EC 2.3.1.51
   1-isoheptadecanoyl-sn-glycerol 3-phosphate (15-methyl-hexadecanoyl, iso-C17) + fa11coa, Iso-C17:0 CoA Isoheptadecanoyl-CoA -> Coenzyme A + 1,2-diisoheptadecanoyl-sn-glycerol 3-phosphate (15-methyl-hexadecanoyl, iso-C17)  (cytosol)
   Genes: ERR2221370.contigs.RAST.CDS.977 or ERR2221370.contigs.RAST.CDS.1613

101. isoheptadecanoyl-phosphatidate cytidylyltransferase, EC 2.7.7.41
   CTP + proton + 1,2-diisoheptadecanoyl-sn-glycerol 3-phosphate (15-methyl-hexadecanoyl, iso-C17) -> CDP-1,2-diisoheptadecanoylglycerol (15-methyl-hexadecanoyl, iso-C17) + Diphosphate  (cytosol)
   Genes: ERR2221370.contigs.RAST.CDS.462

102. isoheptadecanoyl-CDPdiacylglycerolsn-glycerol-3-phosphate 3-phosphatidyltransferase, EC 2.7.8.5
   CDP-1,2-diisoheptadecanoylglycerol (15-methyl-hexadecanoyl, iso-C17) + Glycerol 3-phosphate -> CMP + proton + Phosphatidylglycerophosphate (15-methyl-hexadecanoyl, iso-C17)  (cytosol)
   Genes: ERR2221370.contigs.RAST.CDS.1554 or ERR2221370.contigs.RAST.CDS.2835 or ERR2221370.contigs.RAST.CDS.2522 or ERR2221370.contigs.RAST.CDS.2829

103. isoheptadecanoyl-Phosphatidylglycerophosphate phosphohydrolase, EC 3.1.3.27
   Water + Phosphatidylglycerophosphate (15-methyl-hexadecanoyl, iso-C17) -> Phosphatidylglycerol (15-methyl-hexadecanoyl, iso-C17) + hydrogenphosphate  (cytosol)
   Genes: ERR2221370.contigs.RAST.CDS.2214

104. isoheptadecanoyl-CDPdiacylglycerol-serine O-phosphatidyltransferase, EC 2.7.8.8
   CDP-1,2-diisoheptadecanoylglycerol (15-methyl-hexadecanoyl, iso-C17) + L-serine -> CMP + proton + Phosphatidylserine (15-methyl-hexadecanoyl, iso-C17)  (cytosol)

105. isoheptadecanoyl-phosphatidylserine decarboxylase, EC 4.1.1.65
   proton + Phosphatidylserine (15-methyl-hexadecanoyl, iso-C17) -> Carbon dioxide + Phosphatidylethanolamine (15-methyl-hexadecanoyl, iso-C17)  (cytosol)

106. glycerol-3-phosphate cytidylyltransferase, EC 2.7.7.39
   CTP + Glycerol 3-phosphate + proton -> CDPglycerol + Diphosphate  (cytosol)

107. Glycerol-3-Phosphate Dehydrogenase (NAD), EC 1.1.1.94
   Glycerol 3-phosphate + Nicotinamide adenine dinucleotide <-> Dihydroxyacetone phosphate + proton + Nicotinamide adenine dinucleotide - reduced  (cytosol)
   Genes: ERR2221370.contigs.RAST.CDS.2331 or ERR2221370.contigs.RAST.CDS.377

108. Alkaline Phosphatase, EC 3.1.3.1
   Dihydroxyacetone phosphate + Water -> glycerone + hydrogenphosphate  (cytosol)
   Genes: ERR2221370.contigs.RAST.CDS.627

109. glycerol-3-phosphate dehydrogenase (NADP), EC 1.1.1.94
   Glycerol 3-phosphate + Nicotinamide adenine dinucleotide phosphate -> Dihydroxyacetone phosphate + proton + Nicotinamide adenine dinucleotide phosphate - reduced  (cytosol)
   Genes: ERR2221370.contigs.RAST.CDS.2331 or ERR2221370.contigs.RAST.CDS.377

110. anteisopentadecanoyl-UDP-glucosyltransferase (monoglucosyl)
   1,2-Dianteisopentadecanoyl-sn-glycerol + UDPglucose <-> proton + Monoglucosyl-1,2 dianteisopentadecanoylglycerol + UDP  (cytosol)
   Genes: ERR2221370.contigs.RAST.CDS.2524

111. anteisopentadecanoyl-UDP-glucosyltransferase (diglucosyl)
   Monoglucosyl-1,2 dianteisopentadecanoylglycerol + UDPglucose <-> Diglucosyl-1,2 dianteisopentadecanoylglycerol + proton + UDP  (cytosol)
   Genes: ERR2221370.contigs.RAST.CDS.2524

112. Glycerophosphodiester Phosphodiesterase (Glycerophosphocholine), EC 3.1.4.2, 3.1.4.46
   sn-Glycero-3-phosphocholine + Water -> Choline + Glycerol 3-phosphate + proton  (cytosol)
   Genes: ERR2221370.contigs.RAST.CDS.1300 or ERR2221370.contigs.RAST.CDS.321 or ERR2221370.contigs.RAST.CDS.1732

113. Lysophospholipase L1 (2-acylglycerophosphoethanolamine, n-C12:0), EC 3.1.1.5
   1-Acyl-sn-glycero-3-phosphoethanolamine (n-C12:0) + Water -> laurate + sn-Glycero-3-phosphoethanolamine + proton  (cytosol)
   Genes: ERR2221370.contigs.RAST.CDS.1054 or ERR2221370.contigs.RAST.CDS.1218

114. Glycerophosphodiester phosphodiesterase (Glycerophosphoethanolamine), EC 3.1.4.46
   sn-Glycero-3-phosphoethanolamine + Water -> Ethanolamine + Glycerol 3-phosphate + proton  (cytosol)
   Genes: ERR2221370.contigs.RAST.CDS.1300 or ERR2221370.contigs.RAST.CDS.321 or ERR2221370.contigs.RAST.CDS.1732

115. Lysophospholipase L1 (2-acylglycerophosphoethanolamine, n-C14:0), EC 3.1.1.5
   1-Acyl-sn-glycero-3-phosphoethanolamine (n-C14:0) + Water -> sn-Glycero-3-phosphoethanolamine + proton + tetradecanoate (n-C14:0)  (cytosol)
   Genes: ERR2221370.contigs.RAST.CDS.1054 or ERR2221370.contigs.RAST.CDS.1218

116. Lysophospholipase L1 (2-acylglycerophosphoethanolamine, n-C14:1), EC 3.1.1.5
   1-Acyl-sn-glycero-3-phosphoethanolamine (n-C14:1) + Water -> sn-Glycero-3-phosphoethanolamine + proton + tetradecenoate (n-C14:1)  (cytosol)
   Genes: ERR2221370.contigs.RAST.CDS.1218 or ERR2221370.contigs.RAST.CDS.1054

117. Lysophospholipase L1 (2-acylglycerophosphoethanolamine, n-C16:0), EC 3.1.1.5
   1-Acyl-sn-glycero-3-phosphoethanolamine (n-C16:0) + Water -> sn-Glycero-3-phosphoethanolamine + proton + Hexadecanoate (n-C16:0)  (cytosol)
   Genes: ERR2221370.contigs.RAST.CDS.1218 or ERR2221370.contigs.RAST.CDS.1054

118. Lysophospholipase L1 (2-acylglycerophosphoethanolamine, n-C16:1), EC 3.1.1.5
   1-Acyl-sn-glycero-3-phosphoethanolamine (n-C16:1) + Water -> sn-Glycero-3-phosphoethanolamine + proton + Hexadecenoate (n-C16:1)  (cytosol)
   Genes: ERR2221370.contigs.RAST.CDS.1218 or ERR2221370.contigs.RAST.CDS.1054

119. Lysophospholipase L1 (2-acylglycerophosphoethanolamine, n-C18:0), EC 3.1.1.5
   1-Acyl-sn-glycero-3-phosphoethanolamine (n-C18:0) + Water -> sn-Glycero-3-phosphoethanolamine + proton + octadecanoate (n-C18:0)  (cytosol)
   Genes: ERR2221370.contigs.RAST.CDS.1218 or ERR2221370.contigs.RAST.CDS.1054

120. Lysophospholipase L1 (2-acylglycerophosphoethanolamine, n-C18:1), EC 3.1.1.5
   1-Acyl-sn-glycero-3-phosphoethanolamine (n-C18:1) + Water -> sn-Glycero-3-phosphoethanolamine + proton + octadecenoate (n-C18:1)  (cytosol)
   Genes: ERR2221370.contigs.RAST.CDS.1054 or ERR2221370.contigs.RAST.CDS.1218

121. Lysophospholipase L1 (2-acylglycerophosphoglycerol, n-C12:0), EC 3.1.1.5
   1-Acyl-sn-glycero-3-phosphoglycerol (n-C12:0) + Water -> laurate + Glycerophosphoglycerol + proton  (cytosol)
   Genes: ERR2221370.contigs.RAST.CDS.1218 or ERR2221370.contigs.RAST.CDS.1054

122. Glycerophosphodiester phosphodiesterase (Glycerophosphoglycerol), EC 3.1.4.46
   Glycerophosphoglycerol + Water -> Glycerol 3-phosphate + Glycerol + proton  (cytosol)
   Genes: ERR2221370.contigs.RAST.CDS.1300 or ERR2221370.contigs.RAST.CDS.321 or ERR2221370.contigs.RAST.CDS.1732

123. Lysophospholipase L1 (2-acylglycerophosphoglycerol, n-C14:0), EC 3.1.1.5
   1-Acyl-sn-glycero-3-phosphoglycerol (n-C14:0) + Water -> Glycerophosphoglycerol + proton + tetradecanoate (n-C14:0)  (cytosol)
   Genes: ERR2221370.contigs.RAST.CDS.1054 or ERR2221370.contigs.RAST.CDS.1218

124. Lysophospholipase L1 (2-acylglycerophosphoglycerol, n-C14:1), EC 3.1.1.5
   1-Acyl-sn-glycero-3-phosphoglycerol (n-C14:1) + Water -> Glycerophosphoglycerol + proton + tetradecenoate (n-C14:1)  (cytosol)
   Genes: ERR2221370.contigs.RAST.CDS.1054 or ERR2221370.contigs.RAST.CDS.1218

125. Lysophospholipase L1 (2-acylglycerophosphoglycerol, n-C16:0), EC 3.1.1.5
   1-Acyl-sn-glycero-3-phosphoglycerol (n-C16:0) + Water -> Glycerophosphoglycerol + proton + Hexadecanoate (n-C16:0)  (cytosol)
   Genes: ERR2221370.contigs.RAST.CDS.1218 or ERR2221370.contigs.RAST.CDS.1054

126. Lysophospholipase L1 (2-acylglycerophosphoglycerol, n-C16:1), EC 3.1.1.5
   1-Acyl-sn-glycero-3-phosphoglycerol (n-C16:1) + Water -> Glycerophosphoglycerol + proton + Hexadecenoate (n-C16:1)  (cytosol)
   Genes: ERR2221370.contigs.RAST.CDS.1218 or ERR2221370.contigs.RAST.CDS.1054

127. Lysophospholipase L1 (2-acylglycerophosphoglycerol, n-C18:0), EC 3.1.1.5
   1-Acyl-sn-glycero-3-phosphoglycerol (n-C18:0) + Water -> Glycerophosphoglycerol + proton + octadecanoate (n-C18:0)  (cytosol)
   Genes: ERR2221370.contigs.RAST.CDS.1218 or ERR2221370.contigs.RAST.CDS.1054

128. Lysophospholipase L1 (2-acylglycerophosphoglycerol, n-C18:1), EC 3.1.1.5
   1-Acyl-sn-glycero-3-phosphoglycerol (n-C18:1) + Water -> Glycerophosphoglycerol + proton + octadecenoate (n-C18:1)  (cytosol)
   Genes: ERR2221370.contigs.RAST.CDS.1054 or ERR2221370.contigs.RAST.CDS.1218

129. Lysophospholipase L2 (2-acylglycerophosphotidate, n-C12:0), EC 3.1.1.5
   2-dodecanoyl-sn-glycerol 3-phosphate + Water -> laurate + Glycerol 3-phosphate + 2 proton  (cytosol)
   Genes: ERR2221370.contigs.RAST.CDS.1054 or ERR2221370.contigs.RAST.CDS.1218

130. Lysophospholipase L2 (2-acylglycerophosphotidate, n-C14:0), EC 3.1.1.5
   2-tetradecanoyl-sn-glycerol 3-phosphate + Water -> Glycerol 3-phosphate + 2 proton + tetradecanoate (n-C14:0)  (cytosol)
   Genes: ERR2221370.contigs.RAST.CDS.1054 or ERR2221370.contigs.RAST.CDS.1218

131. Lysophospholipase L2 (2-acylglycerophosphotidate, n-C14:1), EC 3.1.1.5
   2-tetradec-7-enoyl-sn-glycerol 3-phosphate + Water -> Glycerol 3-phosphate + 2 proton + tetradecenoate (n-C14:1)  (cytosol)
   Genes: ERR2221370.contigs.RAST.CDS.1218 or ERR2221370.contigs.RAST.CDS.1054

132. Lysophospholipase L2 (2-acylglycerophosphotidate, n-C16:0), EC 3.1.1.5
   2-hexadecanoyl-sn-glycerol 3-phosphate + Water -> Glycerol 3-phosphate + 2 proton + Hexadecanoate (n-C16:0)  (cytosol)
   Genes: ERR2221370.contigs.RAST.CDS.1218 or ERR2221370.contigs.RAST.CDS.1054

133. Lysophospholipase L2 (2-acylglycerophosphotidate, n-C16:1), EC 3.1.1.5
   2-hexadec-9-enoyl-sn-glycerol 3-phosphate + Water -> Glycerol 3-phosphate + 2 proton + Hexadecenoate (n-C16:1)  (cytosol)
   Genes: ERR2221370.contigs.RAST.CDS.1218 or ERR2221370.contigs.RAST.CDS.1054

134. Lysophospholipase L2 (2-acylglycerophosphotidate, n-C18:0), EC 3.1.1.5
   2-octadecanoyl-sn-glycerol 3-phosphate + Water -> Glycerol 3-phosphate + 2 proton + octadecanoate (n-C18:0)  (cytosol)
   Genes: ERR2221370.contigs.RAST.CDS.1218 or ERR2221370.contigs.RAST.CDS.1054

135. Lysophospholipase L2 (2-acylglycerophosphotidate, n-C18:1), EC 3.1.1.5
   2-octadec-11-enoyl-sn-glycerol 3-phosphate + Water -> Glycerol 3-phosphate + 2 proton + octadecenoate (n-C18:1)  (cytosol)
   Genes: ERR2221370.contigs.RAST.CDS.1054 or ERR2221370.contigs.RAST.CDS.1218

136. Lysophospholipase L2 (2-acylglycerophosphoethanolamine, n-C12:0), EC 3.1.1.5
   2-Acyl-sn-glycero-3-phosphoethanolamine (n-C12:0) + Water -> laurate + sn-Glycero-3-phosphoethanolamine + proton  (cytosol)
   Genes: ERR2221370.contigs.RAST.CDS.1054 or ERR2221370.contigs.RAST.CDS.1218

137. Lysophospholipase L2 (2-acylglycerophosphoethanolamine, n-C14:0), EC 3.1.1.5
   2-Acyl-sn-glycero-3-phosphoethanolamine (n-C14:0) + Water -> sn-Glycero-3-phosphoethanolamine + proton + tetradecanoate (n-C14:0)  (cytosol)
   Genes: ERR2221370.contigs.RAST.CDS.1218 or ERR2221370.contigs.RAST.CDS.1054

138. Lysophospholipase L2 (2-acylglycerophosphoethanolamine, n-C14:1), EC 3.1.1.5
   2-Acyl-sn-glycero-3-phosphoethanolamine (n-C14:1) + Water -> sn-Glycero-3-phosphoethanolamine + proton + tetradecenoate (n-C14:1)  (cytosol)
   Genes: ERR2221370.contigs.RAST.CDS.1218 or ERR2221370.contigs.RAST.CDS.1054

139. Lysophospholipase L2 (2-acylglycerophosphoethanolamine, n-C16:0), EC 3.1.1.5
   2-Acyl-sn-glycero-3-phosphoethanolamine (n-C16:0) + Water -> sn-Glycero-3-phosphoethanolamine + proton + Hexadecanoate (n-C16:0)  (cytosol)
   Genes: ERR2221370.contigs.RAST.CDS.1218 or ERR2221370.contigs.RAST.CDS.1054

140. Lysophospholipase L2 (2-acylglycerophosphoethanolamine, n-C16:1), EC 3.1.1.5
   2-Acyl-sn-glycero-3-phosphoethanolamine (n-C16:1) + Water -> sn-Glycero-3-phosphoethanolamine + proton + Hexadecenoate (n-C16:1)  (cytosol)
   Genes: ERR2221370.contigs.RAST.CDS.1218 or ERR2221370.contigs.RAST.CDS.1054

141. Lysophospholipase L2 (2-acylglycerophosphoethanolamine, n-C18:0), EC 3.1.1.5
   2-Acyl-sn-glycero-3-phosphoethanolamine (n-C18:0) + Water -> sn-Glycero-3-phosphoethanolamine + proton + octadecanoate (n-C18:0)  (cytosol)
   Genes: ERR2221370.contigs.RAST.CDS.1054 or ERR2221370.contigs.RAST.CDS.1218

142. Lysophospholipase L2 (2-acylglycerophosphoethanolamine, n-C18:1), EC 3.1.1.5
   2-Acyl-sn-glycero-3-phosphoethanolamine (n-C18:1) + Water -> sn-Glycero-3-phosphoethanolamine + proton + octadecenoate (n-C18:1)  (cytosol)
   Genes: ERR2221370.contigs.RAST.CDS.1054 or ERR2221370.contigs.RAST.CDS.1218

143. Lysophospholipase L2 (2-acylglycerophosphoglycerol, n-C12:0), EC 3.1.1.5
   2-Acyl-sn-glycero-3-phosphoglycerol (n-C12:0) + Water -> laurate + Glycerophosphoglycerol + proton  (cytosol)
   Genes: ERR2221370.contigs.RAST.CDS.1218 or ERR2221370.contigs.RAST.CDS.1054

144. Lysophospholipase L2 (2-acylglycerophosphoglycerol, n-C14:0), EC 3.1.1.5
   2-Acyl-sn-glycero-3-phosphoglycerol (n-C14:0) + Water -> Glycerophosphoglycerol + proton + tetradecanoate (n-C14:0)  (cytosol)
   Genes: ERR2221370.contigs.RAST.CDS.1054 or ERR2221370.contigs.RAST.CDS.1218

145. Lysophospholipase L2 (2-acylglycerophosphoglycerol, n-C14:1), EC 3.1.1.5
   2-Acyl-sn-glycero-3-phosphoglycerol (n-C14:1) + Water -> Glycerophosphoglycerol + proton + tetradecenoate (n-C14:1)  (cytosol)
   Genes: ERR2221370.contigs.RAST.CDS.1054 or ERR2221370.contigs.RAST.CDS.1218

146. Lysophospholipase L2 (2-acylglycerophosphoglycerol, n-C16:0), EC 3.1.1.5
   2-Acyl-sn-glycero-3-phosphoglycerol (n-C16:0) + Water -> Glycerophosphoglycerol + proton + Hexadecanoate (n-C16:0)  (cytosol)
   Genes: ERR2221370.contigs.RAST.CDS.1218 or ERR2221370.contigs.RAST.CDS.1054

147. Lysophospholipase L2 (2-acylglycerophosphoglycerol, n-C16:1), EC 3.1.1.5
   2-Acyl-sn-glycero-3-phosphoglycerol (n-C16:1) + Water -> Glycerophosphoglycerol + proton + Hexadecenoate (n-C16:1)  (cytosol)
   Genes: ERR2221370.contigs.RAST.CDS.1218 or ERR2221370.contigs.RAST.CDS.1054

148. Lysophospholipase L2 (2-acylglycerophosphoglycerol, n-C18:0), EC 3.1.1.5
   2-Acyl-sn-glycero-3-phosphoglycerol (n-C18:0) + Water -> Glycerophosphoglycerol + proton + octadecanoate (n-C18:0)  (cytosol)
   Genes: ERR2221370.contigs.RAST.CDS.1218 or ERR2221370.contigs.RAST.CDS.1054

149. Lysophospholipase L2 (2-acylglycerophosphoglycerol, n-C18:1), EC 3.1.1.5
   2-Acyl-sn-glycero-3-phosphoglycerol (n-C18:1) + Water -> Glycerophosphoglycerol + proton + octadecenoate (n-C18:1)  (cytosol)
   Genes: ERR2221370.contigs.RAST.CDS.1054 or ERR2221370.contigs.RAST.CDS.1218